1717.498 (emmamglass/PATHGENN): Glycerophospholipid metabolism
Organism: Corynebacterium diphtheriae
12 reactions and 9 genes.
The model file names no subsystems; reactions are grouped by the subsystem or pathway that their identifiers have in BiGG, VMH, KEGG or MetaCyc, so a group may be only a fragment of its pathway.
Identifiers like cds:CDC7B_2228 are KEGG genes, often of other species, which seem to stand in for this genome's matching genes.

1. Glycerophosphodiester phosphodiesterase (Glycerophosphoethanolamine) (rxn29959_c), EC 3.1.4.2, 3.1.4.46
   Glycerophosphoethanolamine + H2O → Glycerol-3-phosphate + Aminoethanol + H+  (cytosol)
   Genes: cds:CDC7B_2228

2. 1.1.1.8-RXN (rxn37873_c), EC 1.1.1.94
   NAD + Glycerol-3-phosphate ⇌ Glycerone-phosphate + NADH + H+  (cytosol)
   Genes: cdw:CDPW8_1108

3. Glycerol-3-Phosphate Dehydrogenase (Nad(P)+)-(Nadp) (rxn31786_c), EC 1.1.1.94
   NADP + Glycerol-3-phosphate ⇌ NADPH + H+ + Glycerone-phosphate  (cytosol)
   Genes: cdw:CDPW8_1108

4. RXN-6841 (rxn28327_c), EC 1.1.5.3, 1.1.99.5
   FAD + Glycerol-3-phosphate ⇌ Glycerone-phosphate + FADH2  (cytosol)
   Genes: cdz:CD31A_2263

5. CDPdiacylglycerol:sn-glycerol-3-phosphate 3-phosphatidyltransferase (rxn06045_c), EC 2.7.8.5
   CDP-diacylglycerol + Glycerol-3-phosphate ⇌ Phosphatidylglycerophosphate + CMP + H+  (cytosol)
   Genes: cdh:CDB402_1297 or cdi:DIP1458

6. CTP:sn-glycerol-3-phosphate cytidylyltransferase (rxn00621_c), EC 2.7.7.39
   CTP + Glycerol-3-phosphate ⇌ CDPglycerol + PPi  (cytosol)

7. Phosphatidylethanolamine phosphatidohydrolase (rxn06086_c), EC 3.1.4.4
   Phosphatidylethanolamine + H2O ⇌ H+ + Aminoethanol + 1,2-diacyl-sn-glycerol 3-phosphate  (cytosol)
   Genes: jaj:EKL02_12380

8. Phosphatidylcholine phosphatidohydrolase (rxn05963_c), EC 3.1.4.4
   Lecithin + H2O ⇌ H+ + Choline + 1,2-diacyl-sn-glycerol 3-phosphate  (cytosol)
   Genes: jaj:EKL02_12380

9. CTP:phosphatidate cytidyltransferase (rxn06043_c), EC 2.7.7.41
   CTP + 1,2-diacyl-sn-glycerol 3-phosphate ⇌ PPi + CDP-diacylglycerol  (cytosol)
   Genes: cdh:CDB402_1413

10. Sn-Glycero-3-Phosphocholine Glycerophosphohydrolase (rxn33398_c), EC 3.1.4.2, 3.1.4.46
   Glycerophosphocholine + H2O → Choline + H+ + Glycerol-3-phosphate  (cytosol)
   Genes: cds:CDC7B_2228

11. cardiolipin synthase (rxn07267_c), EC 2.7.8.-
   2 Phosphatidylglycerol ⇌ Cardiolipin + Glycerol  (cytosol)
   Genes: cde:CDHC02_1950

12. Phsophatidyl-L-serine carboxy-lyase (rxn06090_c), EC 4.1.1.65
   ps_BS + H+ ⇌ CO2 + Phosphatidylethanolamine  (cytosol)
   Genes: lst:LSS_02669